Pathway: Alanine, aspartate and glutamate metabolism - Rhodoferax sp. GW822-FHT02A01
KEGG pathway rhog00250
Organism: Rhodoferax sp. GW822-FHT02A01 (Prokaryotes > Bacteria > Betaproteobacteria > Rhodoferax)
Derived from the reference map by orthology, which does not show that the pathway is active here.
Only part of this genome's gene assignments is listed here.
Class: Metabolism > Amino acid metabolism

[Reactions]
4-Aminobutanoate <=> Succinate semialdehyde. 4-Aminobutanoate + 2-Oxoglutarate <=> Succinate semialdehyde + L-Glutamate (R01648, EC 2.6.1.19). Catalysed by 4-aminobutyrate aminotransferase: gabT (AAGF34_21645).
L-Glutamine => Ammonia + L-Glutamate. L-Glutamine + H2O <=> L-Glutamate + Ammonia (R00256, EC 3.5.1.2, 6.3.5.5). Catalysed by glutaminase: glsA (AAGF34_07945); carbamoyl-phosphate synthase large subunit: carB (AAGF34_17860).
L-Glutamine => Carbamoyl phosphate. 2 ATP + L-Glutamine + HCO3- + H2O <=> 2 ADP + Orthophosphate + L-Glutamate + Carbamoyl phosphate (R00575, EC 6.3.5.5). Catalysed by carbamoyl-phosphate synthase large subunit: carB.
L-Glutamine => D-Glucosamine 6-phosphate. L-Glutamine + D-Fructose 6-phosphate <=> L-Glutamate + D-Glucosamine 6-phosphate (R00768, EC 2.6.1.16). Catalysed by glutamine---fructose-6-phosphate transaminase (isomerizing): glmS (AAGF34_13760).
L-Aspartate => N-(L-Arginino)succinate. ATP + L-Citrulline + L-Aspartate <=> AMP + Diphosphate + N-(L-Arginino)succinate (R01954, EC 6.3.4.5). Catalysed by argininosuccinate synthase: argG (AAGF34_25005).
